One subsystem of filtered-Reactions.tbl (DriesClose/Validation-PaRMMoSaHN), a genome-scale metabolic model of an organism or community that the file does not name: 3 reactions and 1 gene.

1. L-Leucine:2-oxoglutarate aminotransferase, EC 2.6.1.42
   2-Oxoglutarate + L-Leucine <-> L-Glutamate + 4MOP  (cytosol)
   Genes: KDHFCO_06155

2. L-Valine:2-oxoglutarate aminotransferase, EC 2.6.1.42
   2-Oxoglutarate + L-Valine <-> L-Glutamate + 3-Methyl-2-oxobutanoate  (cytosol)
   Genes: KDHFCO_06155

3. L-Isoleucine:2-oxoglutarate aminotransferase, EC 2.6.1.42
   2-Oxoglutarate + L-Isoleucine <-> L-Glutamate + 3MOP  (cytosol)
   Genes: KDHFCO_06155

Subsystem: L-leucine degradation IV (Stickland reaction)